Polyketide sugar unit biosynthesis in Lactobacillus fermentum (strain CECT 5716)
Subsystem of Path2Models BMID000000142065, a genome-scale metabolic model of Lactobacillus fermentum (strain CECT 5716). It holds 3 reactions and 4 genes.
The model assigns no subsystems; reactions are grouped by the KEGG pathway of their KEGG reaction, so a group may be only a fragment of its pathway. Arrows are two-way because the pipeline did not curate directions.

- H(+) + dTDP-4-dehydro-6-deoxy-L-mannose(2-) + NADPH <=> NADP(+) + dTDP-6-deoxy-beta-L-mannose in the intracellular. dTDP-6-deoxy-L-talose:NADP+ 4-oxidoreductase (EC 1.1.1.133, 1.1.1.134), encoded by LC40_0078.
- H2O + dTDP-4-dehydro-6-deoxy-alpha-D-glucose <=> dTDP-alpha-D-glucose in the intracellular. dTDPglucose 4,6-hydro-lyase (EC 4.2.1.46), encoded by LC40_0077 or LC40_0895.
- H(+) + diphosphate(3-) + dTDP-alpha-D-glucose <=> H(+) + dTTP(3-) + alpha-D-glucose 1-phosphate(2-) in the intracellular. dTTP:alpha-D-glucose-1-phosphate thymidylyltransferase (EC 2.7.7.24, 2.7.7.33), encoded by LC40_0076.